One subsystem of 1217694.0 (lanl/friendlyNets), a genome-scale metabolic model of Acinetobacter sp. CIP 64.2: 32 reactions and 12 genes.
The model file names no subsystems; reactions are grouped by the subsystem or pathway that their identifiers have in BiGG, VMH, KEGG or MetaCyc, so a group may be only a fragment of its pathway.

1. (3R)-3-Hydroxybutanoyl-[acyl-carrier-protein] hydro-lyase, EC 2.3.1.85, 2.3.1.86, 4.2.1.58
   (R)-3-Hydroxyoctanoyl-[acyl-carrier protein] <=> (2E)-Octenoyl-[acp] + H2O  (cytosol)
   Genes: ENX15344.1

2. Octanoyl-[acyl-carrier protein]:malonyl-CoA C-acyltransferase(decarboxylating, oxoacyl- and enoyl-reducing), EC 1.3.1.9, 2.3.1.86
   NADH + H+ + (2E)-Octenoyl-[acp] => Octanoyl-ACP + NAD  (cytosol)
   Genes: ENX17117.1

3. Octanoyl-[acyl-carrier protein]:malonyl-[acyl-carrier-protein] C-acyltransferase (decarboxylating), EC 2.3.1.179, 2.3.1.180, 2.3.1.41
   Octanoyl-ACP + Malonyl-acyl-carrierprotein- => CO2 + 3-oxodecanoyl-acp + ACP  (cytosol)
   Genes: ENX17584.1

4. (3R)-3-Hydroxydecanoyl-[acyl-carrier-protein]:NADP+ oxidoreductase, EC 1.1.1.100, 2.3.1.85, 2.3.1.86
   (R)-3-Hydroxydecanoyl-[acyl-carrier protein] + NADP <=> 3-oxodecanoyl-acp + NADPH + H+  (cytosol)
   Genes: ENX17620.1

5. [Acyl-carrier-protein] acetyltransferase
   hexadecanoyl-acp + CoA + H+ <=> Palmitoyl-CoA + ACP  (cytosol)
   Genes: ENX17621.1

6. Malonyl-CoA:[acyl-carrier-protein] S-malonyltransferase, EC 2.3.1.39, 2.3.1.85, 2.3.1.86
   H+ + Malonyl-CoA + ACP <=> CoA + Malonyl-acyl-carrierprotein-  (cytosol)
   Genes: ENX17619.1 or ENX17621.1

7. butyryl-[acyl-carrier protein]:malonyl-[acyl-carrier-protein] C-acyltransferase (decarboxylating), EC 2.3.1.179, 2.3.1.180, 2.3.1.41
   Butyryl-ACP + Malonyl-acyl-carrierprotein- => 3-Oxohexanoyl-[acp] + CO2 + ACP  (cytosol)
   Genes: ENX17584.1

8. (3R)-3-Hydroxyhexanoyl-[acyl-carrier-protein]:NADP+ oxidoreductase, EC 1.1.1.100, 2.3.1.85, 2.3.1.86
   D-3-Hydroxyhexanoyl-[acp] + NADP <=> NADPH + 3-Oxohexanoyl-[acp]  (cytosol)
   Genes: ENX17620.1

9. acetyl-CoA:[acyl-carrier-protein] S-acetyltransferase, EC 2.3.1.179, 2.3.1.180, 2.3.1.38
   Acetyl-CoA + ACP <=> CoA + Acetyl-ACP  (cytosol)
   Genes: ENX17619.1

10. Acyl-[acyl-carrier-protein]:malonyl-[acyl-carrier-protein] C-acyltransferase (decarboxylating), EC 2.3.1.179, 2.3.1.180, 2.3.1.41
   Acetyl-ACP + Malonyl-acyl-carrierprotein- => CO2 + Acetoacetyl-ACP + ACP  (cytosol)
   Genes: ENX17584.1

11. (3R)-3-Hydroxybutanoyl-[acyl-carrier protein]:NADP+ oxidoreductase, EC 1.1.1.100, 2.3.1.85, 2.3.1.86
   NADP + (R)-3-Hydroxybutanoyl-[acyl-carrier protein] <=> NADPH + Acetoacetyl-ACP  (cytosol)
   Genes: ENX17620.1

12. hexanoyl-[acyl-carrier protein]:malonyl-[acyl-carrier-protein] C-acyltransferase (decarboxylating), EC 2.3.1.179, 2.3.1.180, 2.3.1.41
   Hexanoyl-ACP + H+ + Malonyl-acyl-carrierprotein- => 3-oxooctanoyl-acp + CO2 + ACP  (cytosol)
   Genes: ENX17584.1

13. (3R)-3-Hydroxyoctanoyl-[acyl-carrier-protein]:NADP+ oxidoreductase, EC 1.1.1.100, 2.3.1.85, 2.3.1.86
   NADP + (R)-3-Hydroxyoctanoyl-[acyl-carrier protein] <=> NADPH + H+ + 3-oxooctanoyl-acp  (cytosol)
   Genes: ENX17620.1

14. FabH, EC 2.3.1.180
   Acetyl-CoA + Malonyl-acyl-carrierprotein- => Acetoacetyl-ACP + CoA + CO2  (cytosol)
   Genes: ENX15786.1

15. Decanoyl-[acyl-carrier protein]:malonyl-[acyl-carrier-protein] C-acyltransferase (decarboxylating), EC 2.3.1.179, 2.3.1.180, 2.3.1.41
   Decanoyl-ACP + Malonyl-acyl-carrierprotein- => 3-oxododecanoyl-acp + CO2 + ACP  (cytosol)
   Genes: ENX17584.1

16. (3R)-3-Hydroxydodecanoyl-[acyl-carrier-protein]:NADP+ oxidoreductase, EC 1.1.1.100, 2.3.1.85, 2.3.1.86
   D-3-Hydroxydodecanoyl-[acp] + NADP <=> NADPH + 3-oxododecanoyl-acp  (cytosol)
   Genes: ENX17620.1

17. dodecanoyl-[acyl-carrier-protein]:malonyl-[acyl-carrier-protein] C-acyltransferase (decarboxylating), EC 2.3.1.179, 2.3.1.180, 2.3.1.41
   Dodecanoyl-ACP + Malonyl-acyl-carrierprotein- => 3-oxotetradecanoyl-acp + CO2 + ACP  (cytosol)
   Genes: ENX17584.1

18. (3R)-3-Hydroxytetradecanoyl-[acyl-carrier-protein]:NADP+ oxidoreductase, EC 1.1.1.100, 2.3.1.85, 2.3.1.86
   NADP + HMA <=> NADPH + 3-oxotetradecanoyl-acp  (cytosol)
   Genes: ENX17620.1

19. Tetradecanoyl-[acyl-carrier protein]:malonyl-[acyl-carrier-protein] C-acyltransferase (decarboxylating), EC 2.3.1.179, 2.3.1.180, 2.3.1.41
   Myristoyl-ACP + Malonyl-acyl-carrierprotein- => CO2 + 3-oxohexadecanoyl-acp + ACP  (cytosol)
   Genes: ENX17584.1

20. (3R)-3-Hydroxypalmitoyl-[acyl-carrier-protein]:NADP+ oxidoreductase, EC 1.1.1.100, 2.3.1.85, 2.3.1.86
   R-3-hydroxypalmitoyl-acyl-carrierprotein- + NADP <=> 3-oxohexadecanoyl-acp + NADPH  (cytosol)
   Genes: ENX17620.1

21. (3R)-3-Hydroxybutanoyl-[acyl-carrier-protein] hydro-lyase, EC 4.2.1.58
   (R)-3-Hydroxybutanoyl-[acyl-carrier protein] <=> But-2-enoyl-[acyl-carrier protein] + H2O  (cytosol)
   Genes: ENX15344.1

22. Butyryl-[acyl-carrier protein]:malonyl-CoA C-acyltransferase(decarboxylating, oxoacyl- and enoyl-reducing), EC 1.3.1.9, 2.3.1.86
   NADH + 2 H+ + But-2-enoyl-[acyl-carrier protein] => NAD + Butyryl-ACP  (cytosol)
   Genes: ENX17117.1

23. Decanoyl-[acyl-carrier protein]:malonyl-CoA C-acyltransferase(decarboxylating, oxoacyl- and enoyl-reducing), EC 1.3.1.9, 2.3.1.86
   (2E)-Decenoyl-[acp] + NADH + 2 H+ => NAD + Decanoyl-ACP  (cytosol)
   Genes: ENX17117.1

24. (3R)-3-Hydroxybutanoyl-[acyl-carrier-protein] hydro-lyase, EC 2.3.1.85, 2.3.1.86, 4.2.1.58
   D-3-Hydroxyhexanoyl-[acp] <=> (2E)-Hexenoyl-[acp] + H2O  (cytosol)
   Genes: ENX15344.1

25. Hexanoyl-[acyl-carrier protein]:malonyl-CoA C-acyltransferase(decarboxylating, oxoacyl- and enoyl-reducing), EC 1.3.1.9, 2.3.1.86
   NADH + H+ + (2E)-Hexenoyl-[acp] => NAD + Hexanoyl-ACP  (cytosol)
   Genes: ENX17117.1

26. Palmitate:CoA ligase (AMP-forming), EC 6.2.1.3
   ATP + CoA + Palmitate => PPi + AMP + H+ + Palmitoyl-CoA  (cytosol)
   Genes: ENX12228.1 or ENX12011.1 or ENX16922.1

27. (3R)-3-Hydroxybutanoyl-[acyl-carrier-protein] hydro-lyase, EC 2.3.1.85, 2.3.1.86, 4.2.1.58
   D-3-Hydroxydodecanoyl-[acp] <=> H2O + (2E)-Dodecenoyl-[acp]  (cytosol)
   Genes: ENX15344.1

28. Dodecanoyl-[acyl-carrier protein]:malonyl-CoA C-acyltransferase(decarboxylating, oxoacyl- and enoyl-reducing), EC 1.3.1.9, 2.3.1.86
   (2E)-Dodecenoyl-[acp] + NADH + 2 H+ => Dodecanoyl-ACP + NAD  (cytosol)
   Genes: ENX17117.1

29. Acetyl-CoA:carbon-dioxide ligase (ADP-forming), EC 6.4.1.2
   ATP + Acetyl-CoA + H2CO3 => ADP + Phosphate + H+ + Malonyl-CoA  (cytosol)
   Genes: ENX17377.1 or ENX12066.1

30. Tetradecanoyl-[acyl-carrier protein]:malonyl-CoA C-acyltransferase(decarboxylating, oxoacyl- and enoyl-reducing), EC 1.3.1.9, 2.3.1.86
   (2E)-Tetradecenoyl-[acp] + NADH + 2 H+ => NAD + Myristoyl-ACP  (cytosol)
   Genes: ENX17117.1

31. (3R)-3-Hydroxypalmitoyl-[acyl-carrier-protein] hydro-lyase, EC 2.3.1.85, 2.3.1.86, 4.2.1.61
   R-3-hydroxypalmitoyl-acyl-carrierprotein- <=> H2O + (2E)-Hexadecenoyl-[acp]  (cytosol)
   Genes: ENX15344.1

32. Hexadecanoyl-[acyl-carrier protein]:malonyl-CoA C-acyltransferase(decarboxylating, oxoacyl- and enoyl-reducing), EC 1.3.1.9, 2.3.1.86
   (2E)-Hexadecenoyl-[acp] + NADH + H+ => NAD + hexadecanoyl-acp  (cytosol)
   Genes: ENX17117.1

Genes: ENX15344.1, ENX17584.1, ENX17117.1, ENX15786.1, ENX17621.1, ENX17620.1, ENX17619.1, ENX12228.1, ENX12011.1, ENX16922.1, ENX17377.1, ENX12066.1

Subsystem: Fatty acid biosynthesis